# De Novo Triacylglycerol Biosynthesis TG(i-20:0/i-17:0/i-17:0) (SMP0040527, PW041431)

Organism: Homo sapiens
Category: Metabolic

## Summary
A triglyceride (TG, triacylglycerol, TAG, or triacylglyceride) is an ester derived from glycerol and three fatty acids. Triglycerides are the main constituents of body fat in humans and other animals, as well as vegetable fat. They are also present in the blood to enable the bidirectional transference of adipose fat and blood glucose from the liver, and are a major component of human skin oils. (Wikipedia) De novo biosynthesis of triglycerides is also known as the phosphatidic acid pathway, and it is mainly associated with the liver and adipose tissue. All membrane-localized enzymes are coloured dark green in the image. First, dihydroxyacetone phosphate (or glycerone phosphate) from glycolysis is used by the cytosolic enzyme glycerol-3-phosphate dehydrogenase [NAD(+)] to synthesize sn-glycerol 3-phosphate. Second, the mitochondrial outer membrane enzyme glycerol-3-phosphate acyltransferase esterifies an acyl-group to the sn-1 position of sn-glycerol 3-phosphate to form 1-acyl-sn-glycerol 3-phosphate (lysophosphatidic acid or LPA). The next three steps are localized to the endoplasmic reticulum membrane. The enzyme 1-acyl-sn-glycerol-3-phosphate acyltransferase converts LPA into phosphatidic acid (1,2-diacyl-sn-glycerol 3-phosphate) by esterifying an acyl-group to the sn-2 position of the glycerol backbone. Next, magnesium-dependent phosphatidate phosphatase catalyzes the conversion of phosphatidic acid into diacylglycerol. Last, the enzyme diacylglycerol O-acyltransferase synthesizes triacylglycerol from diacylglycerol and a fatty acyl-CoA.

## Reactions
1. NADH + Dihydroxyacetone phosphate + Hydrogen Ion => NAD + Glycerol 3-phosphate; catalyst: Glycerol-3-phosphate dehydrogenase [NAD(+)], cytoplasmic (GPD1)
2. Isoeicosanoyl-CoA + Glycerol 3-phosphate => Coenzyme A + LPA(i-20:0/0:0); catalyst: Glycerol-3-phosphate acyltransferase 1, mitochondrial (GPAM)
3. LPA(i-20:0/0:0) + Isoheptadecanoyl-CoA => Coenzyme A + PA(i-20:0/i-17:0); catalyst: 1-acyl-sn-glycerol-3-phosphate acyltransferase alpha (AGPAT1)
4. Water + PA(i-20:0/i-17:0) => DG(i-20:0/i-17:0/0:0) + Phosphate; catalyst: Phosphatidate phosphatase LPIN1 (LPIN1)
5. DG(i-20:0/i-17:0/0:0) + Isoheptadecanoyl-CoA => Coenzyme A + TG(i-20:0/i-17:0/i-17:0); catalyst: Diacylglycerol O-acyltransferase 1 (DGAT1)

## Linked pathways
Glycolysis via Dihydroxyacetone phosphate

## Proteins
Glycerol-3-phosphate acyltransferase 1, mitochondrial (GPAM, Q9HCL2); Glycerol-3-phosphate dehydrogenase [NAD(+)], cytoplasmic (GPD1, P21695); 1-acyl-sn-glycerol-3-phosphate acyltransferase alpha (AGPAT1, Q99943); Diacylglycerol O-acyltransferase 1 (DGAT1, O75907); Phosphatidate phosphatase LPIN1 (LPIN1, Q14693)

## Metabolites
Coenzyme A; DG(i-20:0/i-17:0/0:0); Dihydroxyacetone phosphate; Glycerol 3-phosphate; Hydrogen Ion; Isoeicosanoyl-CoA; Isoheptadecanoyl-CoA; LPA(i-20:0/0:0); NAD; NADH; PA(i-20:0/i-17:0); Phosphate; TG(i-20:0/i-17:0/i-17:0); Water

## References
PMID 18238778, PMID 21873652, PMID 16214399, PMID 8944226, PMID 24549054, PMID 7772607, PMID 14702039, PMID 17974005